One subsystem of SRR9220414.asm1 (Gibbons-Lab/2021_microbiome_course_data), a genome-scale metabolic model of an organism or community that the file does not name: 15 reactions and 15 genes.
The model file names no subsystems; reactions are grouped by the subsystem or pathway that their identifiers have in BiGG, VMH, KEGG or MetaCyc, so a group may be only a fragment of its pathway.

reaction | equation | compartment | EC | gene rule | PMID
Adenylate kinase (Inorganic triphosphate) | AMP + Inorganic triphosphate <-> ADP + Diphosphate | cytosol | 2.7.4.3 | k141_43_61 | -
Adenylate kinase (Inorganic triphosphate) | AMP + Inorganic triphosphate <-> ADP + Diphosphate | cytosol | - | k141_43_61 | -
ADPribose diphosphatase | ADPribose + H2O -> AMP + Alpha-D-Ribose 5-phosphate + 2 H+ | cytosol | - | k141_39_26 | -
NCAIR synthetase and NCAIR mutase | 5-amino-1-(5-phospho-D-ribosyl)imidazole + ATP + Bicarbonate -> 5-amino-1-(5-phospho-D-ribosyl)imidazole-4-carboxylate + ADP + H+ + Phosphate | cytosol | - | k141_68_136 and k141_68_137 | -
Aspartate carbamoyltransferase | L-Aspartate + Carbamoyl phosphate -> N-Carbamoyl-L-aspartate + H+ + Phosphate | cytosol | - | k141_26_9 | -
ATP pyridoxal 5'-phosphotransferase | ATP + Pyridoxamine -> ADP + Pyridoxamine 5'-phosphate + H+ | cytosol | - | k141_47_78 | -
CTP synthase  NH3 | ATP + Ammonium + UTP -> ADP + CTP + 2 H+ + Phosphate | cytosol | 6.3.4.2 | k141_53_97 | -
Cytidylate kinase (dCMP,dGTP) | Cytidine + DGTP <-> CMP + DGDP + H+ | cytosol | - | - | -
Dihydoorotic acid dehydrogenase NAD | (S)-Dihydroorotate + NAD+ -> H+ + NADH + Orotate | cytosol | - | k141_26_4 and k141_26_5 | -
Deoxyribokinase | ATP + Deoxyribose -> 2-Deoxy-D-ribose 5-phosphate + ADP + H+ | cytosol | - | k141_58_6 | -
Glutamyl-tRNA synthetase | ATP + L-Glutamate + TRNA (Glu) -> AMP + L-Glutamyl-tRNA(Glu) + Diphosphate | cytosol | - | k141_46_71 | -
5-Methylcytosine aminohydrolase | 5-Methylcytosine + H2O + H+ -> Ammonium + Thymine | cytosol | 3.5.4.1 | k141_13_6 or k141_28_47 | -
NAD kinase dTTP | DTTP + NAD+ <-> DTDP + NADP+ + H+ | cytosol | - | k141_68_49 | -
Purine-nucleoside phosphorylase (Xanthosine) | Phosphate + Xanthosine <-> Alpha-D-Ribose 1-phosphate + Xanthine | cytosol | - | - | -
ITP cytidine 5'-phosphotransferase | Cytidine + ITP -> CMP + IDP + H+ | cytosol | - | k141_12_22 | -

Genes: k141_43_61, k141_39_26, k141_68_136, k141_68_137, k141_26_9, k141_47_78, k141_53_97, k141_26_4, k141_26_5, k141_58_6, k141_46_71, k141_13_6, k141_28_47, k141_68_49, k141_12_22

Subsystem: Nucleotide Metabolism